Aminosugar metabolism in Solobacterium moorei F0204
Subsystem of AGORA2 Solobacterium moorei F0204, a genome-scale metabolic model of Solobacterium moorei F0204, version 2.01. It holds 11 reactions and 12 genes.

- N-acetyl-D-mannosamine + ATP => N-acetyl-D-mannosamine 6-phosphate(2-) + ADP + proton in the cytosol. N-Acetyl-D-Mannosamine Kinase (EC 2.7.1.60), encoded by g.3055.peg.411.
- N-acetyl-D-mannosamine 6-phosphate(2-) <=> N-acetyl-D-glucosamine 6-phosphate(2-) in the cytosol. N-acetylmannosamine 6-phosphate epimerase (EC 5.1.3.9), encoded by g.3055.peg.423 or g.3055.peg.1641.
- N-acetyl-D-glucosamine 6-phosphate(2-) + Water => Acetate + D-Glucosamine 6-phosphate in the cytosol. N-Acetylglucosamine-6-Phosphate Deacetylase (EC 3.5.1.25), encoded by g.3055.peg.478.
- D-Glucosamine 6-phosphate + Water => D-Fructose 6-phosphate + Ammonium in the cytosol. Glucosamine-6-Phosphate Deaminase (EC 3.5.99.6), encoded by g.3055.peg.322.
- D-Fructose 6-phosphate + L-glutamine => D-Glucosamine 6-phosphate + L-glutamate in the cytosol. Glutamine-Fructose-6-Phosphate Transaminase (EC 2.6.1.16), encoded by 706433.3.1483.peg.
- N-Acetyl-D-glucosamine 1-phosphate + proton + UTP => Diphosphate + UDP-N-acetyl-alpha-D-glucosamine(2-) in the cytosol. UDP-N-Acetylglucosamine Diphosphorylase (EC 2.7.7.23), encoded by 706433.3.1792_4_5.peg or 706433.3.431_5_4.peg.
- UDP-N-acetyl-alpha-D-glucosamine(2-) <=> UDP-N-acetyl-D-mannosamine in the cytosol. UDP-N-acetylglucosamine 2-epimerase (EC 5.1.3.14), no gene assigned.
- UDP-N-acetyl-D-mannosamine + Undecaprenyl diphospho N-acetyl-glucosamine <=> N-Acetyl-beta-D-mannosaminyl-1,4-N-acetyl-D- glucosaminyldiphosphoundecaprenol + proton + UDP in the cytosol. beta-1,4-N-acetylmannosaminyltransferase (EC 2.4.1.187), no gene assigned.
- UDP-N-acetyl-alpha-D-glucosamine(2-) <=> UDP-N-acetyl-D-galactosamine(2-) in the cytosol. UDP-N-Acetylglucosamine 4-Epimerase (EC 5.1.3.7), encoded by g.3055.peg.612 or g.3055.peg.1854.
- Phosphoenolpyruvate + UDP-N-acetyl-alpha-D-glucosamine(2-) <=> hydrogenphosphate + UDP-N-acetyl-3-O-(1-carboxyvinyl)-D-glucosamine in the cytosol. UDP-N-acetylglucosamine 1-carboxyvinyltransferase (EC 2.5.1.7), encoded by g.3055.peg.89.
- UDP-D-galactose(2-) => UDP-D-galacto-1,4-furanose in the cytosol. UDPgalactopyranose mutase (EC 5.4.99.9), encoded by g.3055.peg.192.